Nucleotide excision repair - Betaproteobacteria bacterium UKL13-2
KEGG pathway beb03420
Organism: Betaproteobacteria bacterium UKL13-2 (Prokaryotes > Bacteria > Betaproteobacteria > unclassified Betaproteobacteria)
The steps and any description are KEGG's general ones. This genome's genes are matched to them by orthology.
Class: Genetic Information Processing > Replication and repair

Genes:
- AEM42_13180: transcription-repair coupling factor [K03723; EC 5.6.2.4]
- AEM42_14945: excinuclease ABC subunit
- AEM42_08560: excinuclease ABC subunit
- uvrC (AEM42_10585): excinuclease ABC subunit [K03703]
